Generated from BioCyc Pathway/Genome Database (bernardnguyen/RetSynth): L-threitol degradation
Organism: an organism or community that the file does not name
3 reactions and 3 genes.

1. RXN-17764
   L-threitol + NAD+ ⇌ L-erythrulose + NADH + H+  (CCO-CYTOSOL)
   Genes: MSMEG_3265

2. RXN-17765, EC 2.7.1.209
   L-erythrulose + ATP → L-erythrulose 4-phosphate + ADP + H+  (CCO-CYTOSOL)
   Genes: MSMEG_6788

3. RXN-17766, EC 5.1.3.39
   L-erythrulose 4-phosphate ⇌ D-erythrulose 4-phosphate  (CCO-CYTOSOL)
   Genes: MSMEG_6785

Genes: MSMEG_6785, MSMEG_6788, MSMEG_3265